# Cardiolipin Biosynthesis CL(i-14:0/a-15:0/18:2(9Z,11Z)/i-21:0) (SMP0061169, PW062120)

Organism: Homo sapiens
Category: Disease

## Description
Cardiolipin (CL) is an important component of the inner mitochondrial membrane where it constitutes about 20% of the total lipid composition. It is essential for the optimal function of numerous enzymes that are involved in mitochondrial energy metabolism. (Wikipedia) Cardiolipin biosynthesis occurs mainly in the mitochondria, but there also exists an alternative synthesis route for CDP-diacylglycerol that takes place in the endoplasmic reticulum. This second route may supplement this pathway. All membrane-localized enzymes are coloured dark green in the image. First, dihydroxyacetone phosphate (or glycerone phosphate) from glycolysis is used by the cytosolic enzyme glycerol-3-phosphate dehydrogenase [NAD(+)] to synthesize sn-glycerol 3-phosphate. Second, the mitochondrial outer membrane enzyme glycerol-3-phosphate acyltransferase esterifies an acyl-group to the sn-1 position of sn-glycerol 3-phosphate to form 1-acyl-sn-glycerol 3-phosphate (lysophosphatidic acid or LPA). Third, the enzyme 1-acyl-sn-glycerol-3-phosphate acyltransferase converts LPA into phosphatidic acid (PA or 1,2-diacyl-sn-glycerol 3-phosphate) by esterifying an acyl-group to the sn-2 position of the glycerol backbone. PA is then transferred to the inner mitochondrial membrane to continue cardiolipin synthesis. Fourth, magnesium-dependent phosphatidate cytidylyltransferase catalyzes the conversion of PA into CDP-diacylglycerol. Fifth, CDP-diacylglycerol--glycerol-3-phosphate 3-phosphatidyltransferase synthesizes phosphatidylglycerophosphate (PGP). Sixth, phosphatidylglycerophosphatase and protein-tyrosine phosphatase dephosphorylates PGP to form phosphatidylglycerol (PG). Last, cardiolipin synthase catalyzes the synthesis of cardiolipin by transferring a phosphatidyl group from a second CDP-diacylglycerol to PG. It requires a divalent metal cation cofactor. Newly synthesized cardiolipins undergo remodeling, a process carried out by the enzyme tafazzin. A mutated tafazzin gene disrupts this post-synthetic remodeling and causes Barth syndrome (BTHS), an X-linked human disease (PMID: 16973164). BTHS patients seem to lack acyl specificity and consequently, many potential cardiolipin species can exist (PMID: 16226238).

## Steps
1. NADH + Dihydroxyacetone phosphate + Hydrogen Ion => NAD + Glycerol 3-phosphate; enzyme: Glycerol-3-phosphate dehydrogenase [NAD(+)], cytoplasmic (GPD1)
2. Isotetradecanoyl-CoA + Glycerol 3-phosphate => Coenzyme A + LPA(i-14:0/0:0); enzyme: Glycerol-3-phosphate acyltransferase 1, mitochondrial (GPAM)
3. LPA(i-14:0/0:0) + Anteisopentadecanoyl-CoA => Coenzyme A + PA(i-14:0/a-15:0); enzyme: 1-acyl-sn-glycerol-3-phosphate acyltransferase epsilon (AGPAT5)
4. Cytidine triphosphate + PA(i-14:0/a-15:0) => CDP-DG(i-14:0/a-15:0) + Pyrophosphate; enzyme: Phosphatidate cytidylyltransferase 2 (CDS2); EC 2.7.7.41
5. CDP-DG(i-14:0/a-15:0) + Glycerol 3-phosphate => Cytidine monophosphate + PGP(i-14:0/a-15:0); enzyme: CDP-diacylglycerol--glycerol-3-phosphate 3-phosphatidyltransferase, mitochondrial (PGS1); EC 2.7.8.5
6. Water + PGP(i-14:0/a-15:0) => PG(i-14:0/a-15:0) + Phosphate; enzyme: Phosphatidylglycerophosphatase and protein-tyrosine phosphatase 1 (PTPMT1)
7. PG(i-14:0/a-15:0) + CDP-DG(18:2(9Z,11Z)/i-21:0) => Cytidine monophosphate + CL(i-14:0/a-15:0/18:2(9Z,11Z)/i-21:0); enzyme: Cardiolipin synthase (CRLS1)

## Linked pathways
Glycolysis via Dihydroxyacetone phosphate

## Proteins
Phosphatidate cytidylyltransferase 2 (CDS2, O95674); Cardiolipin synthase (CRLS1, Q9UJA2); CDP-diacylglycerol--glycerol-3-phosphate 3-phosphatidyltransferase, mitochondrial (PGS1, Q32NB8); Glycerol-3-phosphate acyltransferase 1, mitochondrial (GPAM, Q9HCL2); Glycerol-3-phosphate dehydrogenase [NAD(+)], cytoplasmic (GPD1, P21695); Phosphatidylglycerophosphatase and protein-tyrosine phosphatase 1 (PTPMT1, Q8WUK0); 1-acyl-sn-glycerol-3-phosphate acyltransferase epsilon (AGPAT5, Q9NUQ2)

## Metabolites
Anteisopentadecanoyl-CoA; CDP-DG(18:2(9Z,11Z)/i-21:0); CDP-DG(i-14:0/a-15:0); CL(i-14:0/a-15:0/18:2(9Z,11Z)/i-21:0); Coenzyme A; Cytidine monophosphate; Cytidine triphosphate; Dihydroxyacetone phosphate; Glycerol 3-phosphate; Hydrogen Ion; Isotetradecanoyl-CoA; LPA(i-14:0/0:0); NAD; NADH; PA(i-14:0/a-15:0); PG(i-14:0/a-15:0); PGP(i-14:0/a-15:0); Phosphate; Pyrophosphate; Water

## References
PMID 16678169, PMID 21173190, PMID 22409430, PMID 18238778, PMID 16460752, PMID 24549054, PMID 7772607, PMID 14702039, PMID 17974005